Vitamin B6 metabolism in Vibrio parahaemolyticus SNUVpS 1
Subsystem of AGORA2 Vibrio parahaemolyticus SNUVpS 1, a genome-scale metabolic model of Vibrio parahaemolyticus SNUVpS 1, version 2.01. It holds 14 reactions and 19 genes.

reaction | equation | compartment | EC | gene rule | PMID
E4PD: Erythrose 4-phosphate dehydrogenase | D-Erythrose 4-phosphate + H2O + NAD+ <-> 4-Phospho-D-erythronate + 2 H+ + NADH | cytosol | 1.2.1.72 | 1234128.4.4370.peg | -
PERD: Erythronate 4-phosphate (4per) dehydrogenase | 4-Phospho-D-erythronate + NAD+ <-> H+ + NADH + 2-Oxo-3-hydroxy-4-phosphobutanoate | cytosol | 1.1.1.290 | 1234128.4.1409_3.peg | -
OHPBAT: O-Phospho-4-hydroxy-L-threonine:2-oxoglutarate aminotransferase | L-glutamate + 2-Oxo-3-hydroxy-4-phosphobutanoate <-> 2-Oxoglutarate + O-Phospho-4-hydroxy-L-threonine | cytosol | 2.6.1.52 | 1234128.4.2912.peg | -
4HTHRS: 4-Hydroxy-L-threonine synthase | H2O + O-Phospho-4-hydroxy-L-threonine -> 4-Hydroxy-L-threonine + phosphate | cytosol | 4.2.3.1 | WP_017449548.1 or C748_RS0123605 | -
PHTHRDH: NAD-dependent threonine 4-phosphate dehydrogenase | NAD+ + O-Phospho-4-hydroxy-L-threonine <-> 2-Amino-3-oxo-4-phosphonooxybutyrate + H+ + NADH | cytosol | 1.1.1.262 | 1234128.4.3630_6.peg | -
AMOPBHL: 4-hydroxythreonine-4-phosphate dehydrogenase | 2-Amino-3-oxo-4-phosphonooxybutyrate + H+ -> 3-Amino-2-oxopropyl phosphate + CO2 | cytosol | 1.1.1.262 | C748_RS0118210 or WP_005459624.1 | -
PDX5PSYN: pyridoxine 5-phosphate synthase | 3-Amino-2-oxopropyl phosphate + 1-deoxy-D-xylulose 5-phosphate -> 2 H2O + H+ + Pyridoxine 5-phosphate + phosphate | cytosol | 2.6.99.2 | 1234128.4.3863.peg | -
PDX5PO: Pyridoxine 5-Phosphate Oxidase | O2 + Pyridoxine 5-phosphate -> Hydrogen peroxide + Pyridoxal 5-phosphate | cytosol | 1.4.3.5 | 1234128.4.162.peg | -
PDX5PO2: pyridoxine 5-phosphate oxidase (anaerboic | NAD+ + Pyridoxine 5-phosphate -> H+ + NADH + Pyridoxal 5-phosphate | cytosol | 1.4.3.5 | - | -
POTOR: 4-(phosphonooxy)threonine:NAD oxidoreductase | NAD+ + O-Phospho-4-hydroxy-L-threonine <-> 3-Amino-2-oxopropyl phosphate + CO2 + NADH | cytosol | - | WP_005459624.1 or C748_RS0118210 | -
PYDAMK: Pyridoxamine Kinase | ATP + Pyridoxamine -> ADP + H+ + Pyridoxamine 5-phosphate | cytosol | 2.7.1.35 | (WP_017448587.1 or C748_RS0101275 or C748_RS0113990) or (WP_005479586.1 or C748_RS0123600) | -
PYAM5POr: Pyridoxamine 5-Phosphate Oxidase | H2O + O2 + Pyridoxamine 5-phosphate -> Hydrogen peroxide + Ammonium + Pyridoxal 5-phosphate | cytosol | 1.4.3.5 | WP_005464888.1 or C748_RS0100800 | -
PYDXK: Pyridoxal Kinase | ATP + Pyridoxal -> ADP + H+ + Pyridoxal 5-phosphate | cytosol | 2.7.1.35 | 1234128.4.257_11.peg or 1234128.4.2795_11.peg | -
PYDXNK: Pyridoxine Kinase | ATP + Pyridoxine -> ADP + H+ + Pyridoxine 5-phosphate | cytosol | 2.7.1.35 | (WP_017448587.1 or C748_RS0101275 or C748_RS0113990) or (C748_RS0123600 or WP_005479586.1) | -